MCF7_ecModel_deletions_AcCoA (SysBioChalmers/EnzymeConstrained_humanModels): Reactions with no subsystem (part 9 of 33)
Organism: Homo sapiens
8118 reactions and 1753 genes.

reaction | equation | compartment | EC | gene rule | PMID
(No3) | pmet_HMR_3833 [cytosol] + 3.75375e-06 prot_P32322 [extracellular] => NADP+ [cytosol] + proline [cytosol] | several | - | PYCR1 | -
(No3) | 1.27421e-06 prot_P32322 [extracellular] + pmet_HMR_3835 [cytosol] => NAD+ [cytosol] + proline [cytosol] | several | - | PYCR1 | -
(No3) | 1.27421e-06 prot_P32322 [extracellular] + pmet_HMR_3837 [mitochondria] => NAD+ [mitochondria] + proline [mitochondria] | several | - | PYCR1 | -
(No3) | 1.27421e-06 prot_P32322 [extracellular] + pmet_HMR_4779 [mitochondria] => H+ [mitochondria] + L-1-pyrroline-3-hydroxy-5-carboxylate [mitochondria] + NADH [mitochondria] | several | - | PYCR1 | -
(No3) | 5.05051e-06 prot_P32322 [extracellular] + pmet_HMR_4781 [mitochondria] => H+ [mitochondria] + L-1-pyrroline-3-hydroxy-5-carboxylate [mitochondria] + NADPH [mitochondria] | several | - | PYCR1 | -
(No3) | 3.75375e-06 prot_P32322 [extracellular] + pmet_HMR_8609 [mitochondria] => NADP+ [mitochondria] + proline [mitochondria] | several | - | PYCR1 | -
draw_prot_P32754 | 44.9338 prot_pool => prot_P32754 | extracellular | - | HPD | -
draw_prot_P32929 | 44.5076 prot_pool => prot_P32929 | extracellular | - | CTH | -
draw_prot_P33121 | 77.9426 prot_pool => prot_P33121 | extracellular | - | ACSL1 | -
(No3) | pmet_HMR_0188 [cytosol] + 0.000231481 prot_P33121 [extracellular] => ATP [cytosol] + CoA [cytosol] + lauric acid [cytosol] | several | - | ACSL1 | -
(No3) | 0.000231481 prot_P33121 [extracellular] + pmet_HMR_0192 [cytosol] => ATP [cytosol] + CoA [cytosol] + tridecylic acid [cytosol] | several | - | ACSL1 | -
(No3) | 0.000231481 prot_P33121 [extracellular] + pmet_HMR_0196 [cytosol] => ATP [cytosol] + CoA [cytosol] + myristic acid [cytosol] | several | - | ACSL1 | -
(No3) | 0.00957854 prot_P33121 [extracellular] + pmet_HMR_0200 [cytosol] => (9E)-tetradecenoyl-CoA [cytosol] + AMP [cytosol] + PPi [cytosol] | several | - | ACSL1 | -
(No3) | 0.00957854 prot_P33121 [extracellular] + pmet_HMR_0204 [cytosol] => (7Z)-tetradecenoyl-CoA [cytosol] + AMP [cytosol] + PPi [cytosol] | several | - | ACSL1 | -
(No3) | 0.000231481 prot_P33121 [extracellular] + pmet_HMR_0209 [cytosol] => ATP [cytosol] + CoA [cytosol] + physeteric acid [cytosol] | several | - | ACSL1 | -
(No3) | 0.000231481 prot_P33121 [extracellular] + pmet_HMR_0213 [cytosol] => ATP [cytosol] + CoA [cytosol] + pentadecylic acid [cytosol] | several | - | ACSL1 | -
(No3) | 0.000231481 prot_P33121 [extracellular] + pmet_HMR_0217 [cytosol] => ATP [cytosol] + CoA [cytosol] + palmitate [cytosol] | several | - | ACSL1 | -
(No3) | 0.000231481 prot_P33121 [extracellular] + pmet_HMR_0226 [cytosol] => ATP [cytosol] + CoA [cytosol] + palmitolate [cytosol] | several | - | ACSL1 | -
(No3) | 0.000231481 prot_P33121 [extracellular] + pmet_HMR_0233 [cytosol] => 7-palmitoleic acid [cytosol] + ATP [cytosol] + CoA [cytosol] | several | - | ACSL1 | -
(No3) | 0.000231481 prot_P33121 [extracellular] + pmet_HMR_0237 [cytosol] => ATP [cytosol] + CoA [cytosol] + margaric acid [cytosol] | several | - | ACSL1 | -
(No3) | 0.00957854 prot_P33121 [extracellular] + pmet_HMR_0241 [cytosol] => (10Z)-heptadecenoyl-CoA [cytosol] + AMP [cytosol] + PPi [cytosol] | several | - | ACSL1 | -
(No3) | 0.000231481 prot_P33121 [extracellular] + pmet_HMR_0245 [cytosol] => 9-heptadecylenic acid [cytosol] + ATP [cytosol] + CoA [cytosol] | several | - | ACSL1 | -
(No4) | 0.000231481 prot_P33121 [extracellular] + pmet_HMR_0249 [cytosol] => ATP [cytosol] + CoA [cytosol] + stearate [cytosol] | several | - | ACSL1 | -
(No3) | 0.00957854 prot_P33121 [extracellular] + pmet_HMR_0255 [cytosol] => (13Z)-octadecenoyl-CoA [cytosol] + AMP [cytosol] + PPi [cytosol] | several | - | ACSL1 | -
(No3) | 0.000231481 prot_P33121 [extracellular] + pmet_HMR_0259 [cytosol] => ATP [cytosol] + cis-vaccenic acid [cytosol] + CoA [cytosol] | several | - | ACSL1 | -
(No3) | 0.00957854 prot_P33121 [extracellular] + pmet_HMR_0263 [cytosol] => AMP [cytosol] + oleoyl-CoA [cytosol] + PPi [cytosol] | several | - | ACSL1 | -
(No3) | 0.000231481 prot_P33121 [extracellular] + pmet_HMR_0267 [cytosol] => ATP [cytosol] + CoA [cytosol] + elaidate [cytosol] | several | - | ACSL1 | -
(No3) | 0.000231481 prot_P33121 [extracellular] + pmet_HMR_0271 [cytosol] => (7Z)-octadecenoic acid [cytosol] + ATP [cytosol] + CoA [cytosol] | several | - | ACSL1 | -
(No3) | 0.00957854 prot_P33121 [extracellular] + pmet_HMR_0275 [cytosol] => (6Z,9Z)-octadecadienoyl-CoA [cytosol] + AMP [cytosol] + PPi [cytosol] | several | - | ACSL1 | -
(No3) | 0.000231481 prot_P33121 [extracellular] + pmet_HMR_0279 [cytosol] => ATP [cytosol] + CoA [cytosol] + nonadecylic acid [cytosol] | several | - | ACSL1 | -
(No3) | 0.000231481 prot_P33121 [extracellular] + pmet_HMR_0283 [cytosol] => ATP [cytosol] + CoA [cytosol] + eicosanoate [cytosol] | several | - | ACSL1 | -
(No3) | 0.00957854 prot_P33121 [extracellular] + pmet_HMR_0289 [cytosol] => (13Z)-eicosenoyl-CoA [cytosol] + AMP [cytosol] + PPi [cytosol] | several | - | ACSL1 | -
(No3) | 0.000231481 prot_P33121 [extracellular] + pmet_HMR_0293 [cytosol] => ATP [cytosol] + cis-gondoic acid [cytosol] + CoA [cytosol] | several | - | ACSL1 | -
(No3) | 0.00957854 prot_P33121 [extracellular] + pmet_HMR_0297 [cytosol] => 9-eicosenoyl-CoA [cytosol] + AMP [cytosol] + PPi [cytosol] | several | - | ACSL1 | -
(No3) | 0.000231481 prot_P33121 [extracellular] + pmet_HMR_0301 [cytosol] => 8,11-eicosadienoic acid [cytosol] + ATP [cytosol] + CoA [cytosol] | several | - | ACSL1 | -
(No3) | 0.000231481 prot_P33121 [extracellular] + pmet_HMR_0305 [cytosol] => ATP [cytosol] + CoA [cytosol] + mead acid [cytosol] | several | - | ACSL1 | -
(No3) | 0.000231481 prot_P33121 [extracellular] + pmet_HMR_0309 [cytosol] => ATP [cytosol] + CoA [cytosol] + henicosanoic acid [cytosol] | several | - | ACSL1 | -
(No3) | 0.000231481 prot_P33121 [extracellular] + pmet_HMR_0313 [cytosol] => ATP [cytosol] + behenic acid [cytosol] + CoA [cytosol] | several | - | ACSL1 | -
(No3) | 0.000231481 prot_P33121 [extracellular] + pmet_HMR_0319 [cytosol] => ATP [cytosol] + cis-erucic acid [cytosol] + CoA [cytosol] | several | - | ACSL1 | -
(No3) | 0.000231481 prot_P33121 [extracellular] + pmet_HMR_0323 [cytosol] => ATP [cytosol] + cis-cetoleic acid [cytosol] + CoA [cytosol] | several | - | ACSL1 | -
(No3) | 0.000231481 prot_P33121 [extracellular] + pmet_HMR_0327 [cytosol] => ATP [cytosol] + CoA [cytosol] + tricosanoic acid [cytosol] | several | - | ACSL1 | -
(No3) | 0.000231481 prot_P33121 [extracellular] + pmet_HMR_0331 [cytosol] => ATP [cytosol] + CoA [cytosol] + lignocerate [cytosol] | several | - | ACSL1 | -
(No3) | 0.000231481 prot_P33121 [extracellular] + pmet_HMR_0337 [cytosol] => ATP [cytosol] + CoA [cytosol] + nervonic acid [cytosol] | several | - | ACSL1 | -
(No3) | 0.000231481 prot_P33121 [extracellular] + pmet_HMR_0341 [cytosol] => ATP [cytosol] + cerotic acid [cytosol] + CoA [cytosol] | several | - | ACSL1 | -
(No3) | 0.000231481 prot_P33121 [extracellular] + pmet_HMR_0345 [cytosol] => ATP [cytosol] + CoA [cytosol] + ximenic acid [cytosol] | several | - | ACSL1 | -
(No3) | 0.000231481 prot_P33121 [extracellular] + pmet_HMR_0349 [cytosol] => ATP [cytosol] + CoA [cytosol] + linolenate [cytosol] | several | - | ACSL1 | -
(No3) | 0.000231481 prot_P33121 [extracellular] + pmet_HMR_0353 [cytosol] => ATP [cytosol] + CoA [cytosol] + stearidonic acid [cytosol] | several | - | ACSL1 | -
(No3) | 0.000231481 prot_P33121 [extracellular] + pmet_HMR_0357 [cytosol] => ATP [cytosol] + CoA [cytosol] + omega-3-arachidonic acid [cytosol] | several | - | ACSL1 | -
(No3) | 0.000231481 prot_P33121 [extracellular] + pmet_HMR_0361 [cytosol] => ATP [cytosol] + CoA [cytosol] + EPA [cytosol] | several | - | ACSL1 | -
(No3) | 0.000231481 prot_P33121 [extracellular] + pmet_HMR_0365 [cytosol] => ATP [cytosol] + CoA [cytosol] + DPA [cytosol] | several | - | ACSL1 | -
(No3) | 0.00957854 prot_P33121 [extracellular] + pmet_HMR_0369 [cytosol] => (9Z,12Z,15Z,18Z,21Z)-tetracosapentaenoyl-CoA [cytosol] + AMP [cytosol] + PPi [cytosol] | several | - | ACSL1 | -
(No3) | 0.00957854 prot_P33121 [extracellular] + pmet_HMR_0373 [cytosol] => (6Z,9Z,12Z,15Z,18Z,21Z)-tetracosahexaenoyl-CoA [cytosol] + AMP [cytosol] + PPi [cytosol] | several | - | ACSL1 | -
(No3) | 0.000231481 prot_P33121 [extracellular] + pmet_HMR_0377 [cytosol] => ATP [cytosol] + CoA [cytosol] + DHA [cytosol] | several | - | ACSL1 | -
(No3) | 0.00957854 prot_P33121 [extracellular] + pmet_HMR_0381 [cytosol] => (11Z,14Z,17Z)-eicosatrienoyl-CoA [cytosol] + AMP [cytosol] + PPi [cytosol] | several | - | ACSL1 | -
(No3) | 0.00957854 prot_P33121 [extracellular] + pmet_HMR_0385 [cytosol] => 13,16,19-docosatrienoyl-CoA [cytosol] + AMP [cytosol] + PPi [cytosol] | several | - | ACSL1 | -
(No3) | 0.00957854 prot_P33121 [extracellular] + pmet_HMR_0389 [cytosol] => 10,13,16,19-docosatetraenoyl-CoA [cytosol] + AMP [cytosol] + PPi [cytosol] | several | - | ACSL1 | -
(No3) | 0.00957854 prot_P33121 [extracellular] + pmet_HMR_0393 [cytosol] => 12,15,18,21-tetracosatetraenoyl-CoA [cytosol] + AMP [cytosol] + PPi [cytosol] | several | - | ACSL1 | -
(No3) | 0.000231481 prot_P33121 [extracellular] + pmet_HMR_0397 [cytosol] => ATP [cytosol] + CoA [cytosol] + linoleate [cytosol] | several | - | ACSL1 | -
(No3) | 0.000231481 prot_P33121 [extracellular] + pmet_HMR_0401 [cytosol] => ATP [cytosol] + CoA [cytosol] + gamma-linolenate [cytosol] | several | - | ACSL1 | -
draw_prot_P33316 | 26.5631 prot_pool => prot_P33316 | extracellular | - | DUT | -
(No2) | pmet_HMR_4643 [mitochondria] + 3.0292e-05 prot_P33316 [extracellular] => dUMP [mitochondria] + PPi [mitochondria] | several | - | DUT | -
draw_prot_P33897 | 82.9364 prot_pool => prot_P33897 | extracellular | - | ABCD1 | -
(No3) | pmet_HMR_1659 [cytosol] + 1.07666e-06 prot_P33897 [extracellular] => ADP [cytosol] + choloyl-CoA [peroxisome] + Pi [cytosol] | several | - | ABCD1 | -
(No3) | 1.07666e-06 prot_P33897 [extracellular] + pmet_HMR_3008 [cytosol] => ADP [cytosol] + Pi [cytosol] + propanoyl-CoA [peroxisome] | several | - | ABCD1 | -
(No3) | 1.07666e-06 prot_P33897 [extracellular] + pmet_HMR_3011 [cytosol] => ADP [cytosol] + palmitoyl-CoA [peroxisome] + Pi [cytosol] | several | - | ABCD1 | -
(No3) | 1.07666e-06 prot_P33897 [extracellular] + pmet_HMR_3013 [cytosol] => ADP [cytosol] + linoleoyl-CoA [peroxisome] + Pi [cytosol] | several | - | ABCD1 | -
(No3) | 1.07666e-06 prot_P33897 [extracellular] + pmet_HMR_3014 [cytosol] => ADP [cytosol] + arachidonyl-CoA [peroxisome] + Pi [cytosol] | several | - | ABCD1 | -
(No3) | 1.07666e-06 prot_P33897 [extracellular] + pmet_HMR_3017 [cytosol] => (13Z)-eicosenoyl-CoA [peroxisome] + ADP [cytosol] + Pi [cytosol] | several | - | ABCD1 | -
draw_prot_P33981 | 97.0714 prot_pool => prot_P33981 | extracellular | - | TTK | -
(No25) | pmet_HMR_7617 [cytosol] + 5.29101e-05 prot_P33981 [extracellular] => tyrosine-phosphate [cytosol] + ADP [cytosol] | several | - | TTK | -
(No99) | 5.29101e-05 prot_P33981 [extracellular] + pmet_HMR_9577 [cytosol] => ADP [cytosol] + phosphoprotein [cytosol] | several | - | TTK | -
draw_prot_P33991 | 96.5573 prot_pool => prot_P33991 | extracellular | - | MCM4 | -
(No38) | pmet_HMR_6916 [mitochondria] + 8.16993e-06 prot_P33991 [extracellular] => ATP [mitochondria] + 4 H+ [mitochondria] + H2O [mitochondria] | several | - | MCM4 | -
draw_prot_P33992 | 82.285 prot_pool => prot_P33992 | extracellular | - | MCM5 | -
(No31) | pmet_HMR_6916 [mitochondria] + 8.16993e-06 prot_P33992 [extracellular] => ATP [mitochondria] + 4 H+ [mitochondria] + H2O [mitochondria] | several | - | MCM5 | -
draw_prot_P33993 | 81.3074 prot_pool => prot_P33993 | extracellular | - | MCM7 | -
(No113) | pmet_HMR_6916 [mitochondria] + 8.16993e-06 prot_P33993 [extracellular] => ATP [mitochondria] + 4 H+ [mitochondria] + H2O [mitochondria] | several | - | MCM7 | -
draw_prot_P34896 | 53.0821 prot_pool => prot_P34896 | extracellular | - | SHMT1 | -
draw_prot_P34897 | 55.9926 prot_pool => prot_P34897 | extracellular | - | SHMT2 | -
draw_prot_P34925 | 67.5067 prot_pool => prot_P34925 | extracellular | - | RYK | -
(No46) | pmet_HMR_7617 [cytosol] + 5.05051e-06 prot_P34925 [extracellular] => tyrosine-phosphate [cytosol] + ADP [cytosol] | several | - | RYK | -
draw_prot_P34949 | 46.6555 prot_pool => prot_P34949 | extracellular | - | MPI | -
draw_prot_P35219 | 32.9727 prot_pool => prot_P35219 | extracellular | - | CA8 | -
(No6) | pmet_HMR_3955 [cytosol] + 6.61376e-11 prot_P35219 [extracellular] => H+ [cytosol] + HCO3- [cytosol] | several | - | CA8 | -
(No7) | 6.61376e-11 prot_P35219 [extracellular] + pmet_HMR_0190 [cytosol] => ADP [cytosol] + lauric acid [extracellular] + Pi [cytosol] | several | - | CA8 | -
draw_prot_P35269 | 58.2398 prot_pool => prot_P35269 | extracellular | - | GTF2F1 | -
(No127) | pmet_HMR_9577 [cytosol] + 2.13675e-06 prot_P35269 [extracellular] => ADP [cytosol] + phosphoprotein [cytosol] | several | - | GTF2F1 | -
draw_prot_P35270 | 28.0483 prot_pool => prot_P35270 | extracellular | - | SPR | -
draw_prot_P35520 | 60.586 prot_pool => prot_P35520 | extracellular | - | CBS | -
draw_prot_P35573 | 174.762 prot_pool => prot_P35573 | extracellular | - | AGL | -
draw_prot_P35610 | 64.7338 prot_pool => prot_P35610 | extracellular | - | SOAT1 | -
draw_prot_P35658 | 213.618 prot_pool => prot_P35658 | extracellular | - | NUP214 | -
(No14) | pmet_HMR_7796 [cytosol] + 7.01459e-10 prot_P35658 [extracellular] => UTP [nucleus] | several | - | NUP214 | -
(reversible) (No14) | 7.01459e-10 prot_P35658 [extracellular] + pmet_HMR_7796_REV [nucleus] => UTP [cytosol] | several | - | NUP214 | -
draw_prot_P35790 | 52.2486 prot_pool => prot_P35790 | extracellular | - | CHKA | -
(No2) | pmet_HMR_0636 [cytosol] + 3.61549e-06 prot_P35790 [extracellular] => ADP [cytosol] + phosphocholine [cytosol] | several | - | CHKA | -
(No2) | 5.10715e-06 prot_P35790 [extracellular] + pmet_HMR_0648 [cytosol] => ADP [cytosol] + ethanolamine-phosphate [cytosol] | several | - | CHKA | -
draw_prot_P35813 | 42.4473 prot_pool => prot_P35813 | extracellular | - | PPM1A | -
(No12) | pmet_HMR_9578 [cytosol] + 1.63399e-06 prot_P35813 [extracellular] => [protein] [cytosol] + Pi [cytosol] | several | - | PPM1A | -
draw_prot_P35913 | 98.3347 prot_pool => prot_P35913 | extracellular | - | PDE6B | -
(No4) | pmet_HMR_4014 [cytosol] + 6.31313e-08 prot_P35913 [extracellular] => AMP [cytosol] | several | - | PDE6B | -
(No4) | 0.000126263 prot_P35913 [extracellular] + pmet_HMR_4048 [cytosol] => GMP [cytosol] | several | - | PDE6B | -
draw_prot_P35914 | 34.3598 prot_pool => prot_P35914 | extracellular | - | HMGCL | -
(No1) | 0.00218723 prot_P35914 [extracellular] + pmet_HMR_1577 [mitochondria] => acetoacetate [mitochondria] + acetyl-CoA [mitochondria] | several | - | HMGCL | -
draw_prot_P36269 | 62.2608 prot_pool => prot_P36269 | extracellular | - | GGT5 | -
(No1) | pmet_HMR_4175 [cytosol] + 2.41546e-07 prot_P36269 [extracellular] => cys-gly [cytosol] + glutamate [cytosol] | several | - | GGT5 | -
(No1) | 2.41546e-07 prot_P36269 + pmet_HMR_4176 => cys-gly + glutamate | extracellular | - | GGT5 | -
(No1) | 2.41546e-07 prot_P36269 [extracellular] + pmet_HMR_8769 [cytosol] => (5-L-glutamyl)-L-amino acid [extracellular] + cys-gly [extracellular] | several | - | GGT5 | -
(No1) | 2.41546e-07 prot_P36269 + pmet_HMR_1084 => 5-L-gamma-glutamyl + LTD4 | extracellular | - | GGT5 | -
draw_prot_P36507 | 44.4238 prot_pool => prot_P36507 | extracellular | - | MAP2K2 | -
(No29) | pmet_HMR_7617 [cytosol] + 0.00326797 prot_P36507 [extracellular] => tyrosine-phosphate [cytosol] + ADP [cytosol] | several | - | MAP2K2 | -
(No129) | 0.00326797 prot_P36507 [extracellular] + pmet_HMR_9577 [cytosol] => ADP [cytosol] + phosphoprotein [cytosol] | several | - | MAP2K2 | -
draw_prot_P36542 | 32.9958 prot_pool => prot_P36542 | extracellular | - | ATP5F1C | -
(No110) | pmet_HMR_6916 [mitochondria] + 1.16713e-06 prot_P36542 [extracellular] => ATP [mitochondria] + 4 H+ [mitochondria] + H2O [mitochondria] | several | - | ATP5F1C | -
draw_prot_P36543 | 26.1451 prot_pool => prot_P36543 | extracellular | - | ATP6V1E1 | -
(No73) | pmet_HMR_6916 [mitochondria] + 1.16713e-06 prot_P36543 [extracellular] => ATP [mitochondria] + 4 H+ [mitochondria] + H2O [mitochondria] | several | - | ATP6V1E1 | -
draw_prot_P36551 | 50.1515 prot_pool => prot_P36551 | extracellular | - | CPOX | -
draw_prot_P36871 | 61.4485 prot_pool => prot_P36871 | extracellular | - | PGM1 | -
(No1) | pmet_HMR_4396 [cytosol] + 1.67508e-07 prot_P36871 [extracellular] => glucose-6-phosphate [cytosol] | several | - | PGM1 | -
(No1) | 1.67508e-07 prot_P36871 [extracellular] + pmet_HMR_4354 [cytosol] => ribose-5-phosphate [cytosol] | several | - | PGM1 | -
(reversible) (No1) | 1.67508e-07 prot_P36871 [extracellular] + pmet_HMR_4396_REV [cytosol] => glucose-1-phosphate [cytosol] | several | - | PGM1 | -
(reversible) (No1) | 1.67508e-07 prot_P36871 [extracellular] + pmet_HMR_4354_REV [cytosol] => ribose-1-phosphate [cytosol] | several | - | PGM1 | -
draw_prot_P36873 | 36.9834 prot_pool => prot_P36873 | extracellular | - | PPP1CC | -
(No57) | pmet_HMR_9578 [cytosol] + 1.63399e-06 prot_P36873 [extracellular] => [protein] [cytosol] + Pi [cytosol] | several | - | PPP1CC | -
(No4) | 1.63399e-06 prot_P36873 [extracellular] + pmet_HMR_0032 [cytosol] => 0.19 1,2-diacylglycerol-LD-TAG pool [cytosol] + 0.0014 1-acyl-PE pool [cytosol] + 0.0024 1-radyl-2-acyl-sn-glycero-3-phosphocholine [cytosol] + 0.0006 2-lysolecithin pool [cytosol] + 0.005 cholesterol [cytosol] + 0.34 cholesterol-ester pool [cytosol] + 0.005 fatty acid-LD-TG1 pool [cytosol] + 0.0008 O-1-alk-1-enyl-2-acyl-sn-glycero-3-phosphoethanolamine [cytosol] + 0.0092 PC-LD pool [cytosol] + 0.0034 PE-LD pool [cytosol] + 0.0016 PI pool [cytosol] + 0.0002 PS-LD pool [cytosol] + 0.0004 SM pool [cytosol] + 0.44 TAG-LD pool [cytosol] | several | - | PPP1CC | -
draw_prot_P36894 | 60.197 prot_pool => prot_P36894 | extracellular | - | BMPR1A | -
(No89) | pmet_HMR_9577 [cytosol] + 2.80584e-05 prot_P36894 [extracellular] => ADP [cytosol] + phosphoprotein [cytosol] | several | - | BMPR1A | -
draw_prot_P36896 | 56.8061 prot_pool => prot_P36896 | extracellular | - | ACVR1B | -
(No152) | pmet_HMR_9577 [cytosol] + 2.80584e-05 prot_P36896 [extracellular] => ADP [cytosol] + phosphoprotein [cytosol] | several | - | ACVR1B | -
draw_prot_P36897 | 55.9593 prot_pool => prot_P36897 | extracellular | - | TGFBR1 | -
(No86) | pmet_HMR_9577 [cytosol] + 2.80584e-05 prot_P36897 [extracellular] => ADP [cytosol] + phosphoprotein [cytosol] | several | - | TGFBR1 | -
draw_prot_P36954 | 14.5231 prot_pool => prot_P36954 | extracellular | - | POLR2I | -
(No14) | pmet_HMR_7161 [cytosol] + 9.27644e-07 prot_P36954 [extracellular] => PPi [cytosol] + RNA [cytosol] | several | - | POLR2I | -
draw_prot_P36956 | 121.675 prot_pool => prot_P36956 | extracellular | - | SREBF1 | -
(No2) | pmet_HMR_0030 [cytosol] + 6.61376e-11 prot_P36956 [extracellular] => activation-ppara [nucleus] | several | - | SREBF1 | -
draw_prot_P36957 | 48.755 prot_pool => prot_P36957 | extracellular | - | DLST | -
(No4) | pmet_HMR_4239 [mitochondria] + 9.4162e-06 prot_P36957 [extracellular] => CO2 [mitochondria] + glutaryl-CoA [mitochondria] + H+ [mitochondria] + NADH [mitochondria] | several | - | DLST | -
(No4) | 9.4162e-06 prot_P36957 [extracellular] + pmet_HMR_5297 [mitochondria] => CO2 [mitochondria] + H+ [mitochondria] + NADH [mitochondria] + succinyl-CoA [mitochondria] | several | - | DLST | -
draw_prot_P36959 | 37.4184 prot_pool => prot_P36959 | extracellular | - | GMPR | -
(No2) | pmet_HMR_4419 [cytosol] + 0.000280112 prot_P36959 [extracellular] => IMP [cytosol] + NADP+ [cytosol] + NH3 [cytosol] | several | - | GMPR | -
draw_prot_P36969 | 22.1745 prot_pool => prot_P36969 | extracellular | - | GPX4 | -
(No6) | pmet_HMR_4116 [cytosol] + 3.0525e-06 prot_P36969 [extracellular] => GSSG [cytosol] + 2 H2O [cytosol] | several | - | GPX4 | -
(No6) | 3.0525e-06 prot_P36969 + pmet_HMR_4120 => GSSG + 2 H2O | extracellular | - | GPX4 | -
(No6) | 3.0525e-06 prot_P36969 [extracellular] + pmet_HMR_4121 [mitochondria] => GSSG [mitochondria] + 2 H2O [mitochondria] | several | - | GPX4 | -
(No3) | 3.0525e-06 prot_P36969 [extracellular] + pmet_HMR_0963 [mitochondria] => 5(S)-HETE [mitochondria] + GSSG [mitochondria] + H2O [mitochondria] | several | - | GPX4 | -
draw_prot_P37173 | 64.5671 prot_pool => prot_P37173 | extracellular | - | TGFBR2 | -
(No210) | pmet_HMR_9577 [cytosol] + 2.80584e-05 prot_P37173 [extracellular] => ADP [cytosol] + phosphoprotein [cytosol] | several | - | TGFBR2 | -
draw_prot_P37198 | 53.2543 prot_pool => prot_P37198 | extracellular | - | NUP62 | -
(No24) | pmet_HMR_7796 [cytosol] + 7.01459e-10 prot_P37198 [extracellular] => UTP [nucleus] | several | - | NUP62 | -
(reversible) (No24) | 7.01459e-10 prot_P37198 [extracellular] + pmet_HMR_7796_REV [nucleus] => UTP [cytosol] | several | - | NUP62 | -
draw_prot_P37268 | 48.1149 prot_pool => prot_P37268 | extracellular | - | FDFT1 | -
draw_prot_P37837 | 37.5398 prot_pool => prot_P37837 | extracellular | - | TALDO1 | -
draw_prot_P38117 | 27.8433 prot_pool => prot_P38117 | extracellular | - | ETFB | -
(No1) | pmet_HMR_6911 [mitochondria] + 3.4125e-06 prot_P38117 [extracellular] => FAD [mitochondria] + ubiquinol [mitochondria] | several | - | ETFB | -
(reversible) (No1) | 3.4125e-06 prot_P38117 [extracellular] + pmet_HMR_6911_REV [mitochondria] => FADH2 [mitochondria] + ubiquinone [mitochondria] | several | - | ETFB | -
draw_prot_P38571 | 45.4185 prot_pool => prot_P38571 | extracellular | - | LIPA | -
draw_prot_P38606 | 68.3035 prot_pool => prot_P38606 | extracellular | - | ATP6V1A | -
(No55) | pmet_HMR_6916 [mitochondria] + 1.63399e-05 prot_P38606 [extracellular] => ATP [mitochondria] + 4 H+ [mitochondria] + H2O [mitochondria] | several | - | ATP6V1A | -
draw_prot_P38919 | 46.8706 prot_pool => prot_P38919 | extracellular | - | EIF4A3 | -
(No87) | pmet_HMR_6916 [mitochondria] + 1.25125e-05 prot_P38919 [extracellular] => ATP [mitochondria] + 4 H+ [mitochondria] + H2O [mitochondria] | several | - | EIF4A3 | -
draw_prot_P40925 | 36.4258 prot_pool => prot_P40925 | extracellular | - | MDH1 | -
draw_prot_P40926 | 35.5029 prot_pool => prot_P40926 | extracellular | - | MDH2 | -
draw_prot_P40937 | 38.4962 prot_pool => prot_P40937 | extracellular | - | RFC5 | -
(No11) | pmet_HMR_7160 [cytosol] + 0.00677507 prot_P40937 [extracellular] => DNA [cytosol] + PPi [cytosol] | several | - | RFC5 | -
draw_prot_P40939 | 82.9988 prot_pool => prot_P40939 | extracellular | - | HADHA | -
(No1) | pmet_HMR_3164 [mitochondria] + 4.90167e-08 prot_P40939 [extracellular] => (S)-3-hydroxybutyryl-CoA [mitochondria] | several | - | HADHA | -
(No2) | 1.85185e-05 prot_P40939 [extracellular] + pmet_HMR_3166 [mitochondria] => acetoacetyl-CoA [mitochondria] + H+ [mitochondria] + NADH [mitochondria] | several | - | HADHA | -
(No1) | 2.38368e-06 prot_P40939 [extracellular] + pmet_HMR_4735 [mitochondria] => 3-hydroxypropionyl-CoA [mitochondria] | several | - | HADHA | -
(No1) | 2.38368e-06 prot_P40939 [extracellular] + pmet_HMR_3753 [mitochondria] => 3-hydroxyisobutyryl-CoA [mitochondria] | several | - | HADHA | -
(No1) | 2.38368e-06 prot_P40939 [extracellular] + pmet_HMR_3785 [mitochondria] => (S)-3-hydroxy-2-methylbutyryl-CoA [mitochondria] | several | - | HADHA | -
(No1) | 2.38368e-06 prot_P40939 [extracellular] + pmet_HMR_3449 [mitochondria] => 3(S)-hydroxy-dihomo-gamma-linolenoyl-CoA [mitochondria] | several | - | HADHA | -
(No2) | 2.38368e-06 prot_P40939 [extracellular] + pmet_HMR_3450 [mitochondria] => 3-oxo-dihomo-gamma-linolenoyl-CoA [mitochondria] + H+ [mitochondria] + NADH [mitochondria] | several | - | HADHA | -
(No1) | 2.38368e-06 prot_P40939 [extracellular] + pmet_HMR_3451 [mitochondria] => acetyl-CoA [mitochondria] + gamma-linolenoyl-CoA [mitochondria] | several | - | HADHA | -
(No1) | 2.38368e-06 prot_P40939 [extracellular] + pmet_HMR_3453 [mitochondria] => 3(S)-hydroxy-(6Z,9Z,12Z)-octadecatrienoyl-CoA [mitochondria] | several | - | HADHA | -
(No2) | 2.38368e-06 prot_P40939 [extracellular] + pmet_HMR_3454 [mitochondria] => 3-oxo-(6Z,9Z,12Z)-octadecatrienoyl-CoA [mitochondria] + H+ [mitochondria] + NADH [mitochondria] | several | - | HADHA | -
(No1) | 2.38368e-06 prot_P40939 [extracellular] + pmet_HMR_3455 [mitochondria] => 3-oxo-(6Z,9Z,12Z)-octadecatrienoyl-CoA [mitochondria] + CoA [mitochondria] | several | - | HADHA | -
(No1) | 2.38368e-06 prot_P40939 [extracellular] + pmet_HMR_3108 [mitochondria] => 3-hydroxydocosanoyl-CoA [mitochondria] | several | - | HADHA | -
(No2) | 2.38368e-06 prot_P40939 [extracellular] + pmet_HMR_3109 [mitochondria] => 3-oxodocosanoyl-CoA [mitochondria] + H+ [mitochondria] + NADH [mitochondria] | several | - | HADHA | -
(No1) | 2.38368e-06 prot_P40939 [extracellular] + pmet_HMR_3110 [mitochondria] => acetyl-CoA [mitochondria] + eicosanoyl-CoA [mitochondria] | several | - | HADHA | -
(No1) | 2.38368e-06 prot_P40939 [extracellular] + pmet_HMR_3112 [mitochondria] => 3-hydroxyeicosanoyl-CoA [mitochondria] | several | - | HADHA | -
(No2) | 2.38368e-06 prot_P40939 [extracellular] + pmet_HMR_3113 [mitochondria] => 3-oxoeicosanoyl-CoA [mitochondria] + H+ [mitochondria] + NADH [mitochondria] | several | - | HADHA | -
(No1) | 2.38368e-06 prot_P40939 [extracellular] + pmet_HMR_3114 [mitochondria] => acetyl-CoA [mitochondria] + stearoyl-CoA [mitochondria] | several | - | HADHA | -
(No1) | 2.38368e-06 prot_P40939 [extracellular] + pmet_HMR_3116 [mitochondria] => 3-hydroxyoctadecanoyl-CoA [mitochondria] | several | - | HADHA | -
(No2) | 2.38368e-06 prot_P40939 [extracellular] + pmet_HMR_3117 [mitochondria] => 3-oxooctadecanoyl-CoA [mitochondria] + H+ [mitochondria] + NADH [mitochondria] | several | - | HADHA | -
(No1) | 2.38368e-06 prot_P40939 [extracellular] + pmet_HMR_3118 [mitochondria] => acetyl-CoA [mitochondria] + palmitoyl-CoA [mitochondria] | several | - | HADHA | -
(No1) | 2.38368e-06 prot_P40939 [extracellular] + pmet_HMR_3122 [mitochondria] => (S)-3-hydroxyhexadecanoyl-CoA [mitochondria] | several | - | HADHA | -
(No2) | 2.38368e-06 prot_P40939 [extracellular] + pmet_HMR_3123 [mitochondria] => 3-oxopalmitoyl-CoA [mitochondria] + H+ [mitochondria] + NADH [mitochondria] | several | - | HADHA | -
(No1) | 2.38368e-06 prot_P40939 [extracellular] + pmet_HMR_3125 [mitochondria] => acetyl-CoA [mitochondria] + myristoyl-CoA [mitochondria] | several | - | HADHA | -
(No1) | 2.38368e-06 prot_P40939 [extracellular] + pmet_HMR_3129 [mitochondria] => (S)-3-hydroxytetradecanoyl-CoA [mitochondria] | several | - | HADHA | -
(No2) | 2.38368e-06 prot_P40939 [extracellular] + pmet_HMR_3130 [mitochondria] => 3-oxotetradecanoyl-CoA [mitochondria] + H+ [mitochondria] + NADH [mitochondria] | several | - | HADHA | -
(No1) | 2.38368e-06 prot_P40939 [extracellular] + pmet_HMR_3132 [mitochondria] => acetyl-CoA [mitochondria] + lauroyl-CoA [mitochondria] | several | - | HADHA | -
(No1) | 2.38368e-06 prot_P40939 [extracellular] + pmet_HMR_3136 [mitochondria] => (S)-3-hydroxydodecanoyl-CoA [mitochondria] | several | - | HADHA | -
(No2) | 2.38368e-06 prot_P40939 [extracellular] + pmet_HMR_3137 [mitochondria] => 3-oxododecanoyl-CoA [mitochondria] + H+ [mitochondria] + NADH [mitochondria] | several | - | HADHA | -
(No1) | 2.38368e-06 prot_P40939 [extracellular] + pmet_HMR_3139 [mitochondria] => acetyl-CoA [mitochondria] + decanoyl-CoA [mitochondria] | several | - | HADHA | -
(No1) | 2.38368e-06 prot_P40939 [extracellular] + pmet_HMR_3143 [mitochondria] => (S)-hydroxydecanoyl-CoA [mitochondria] | several | - | HADHA | -
(No2) | 2.38368e-06 prot_P40939 [extracellular] + pmet_HMR_3144 [mitochondria] => 3-oxodecanoyl-CoA [mitochondria] + H+ [mitochondria] + NADH [mitochondria] | several | - | HADHA | -
(No1) | 2.38368e-06 prot_P40939 [extracellular] + pmet_HMR_3146 [mitochondria] => acetyl-CoA [mitochondria] + octanoyl-CoA [mitochondria] | several | - | HADHA | -
(No1) | 2.38368e-06 prot_P40939 [extracellular] + pmet_HMR_3150 [mitochondria] => (S)-hydroxyoctanoyl-CoA [mitochondria] | several | - | HADHA | -
(No2) | 2.38368e-06 prot_P40939 [extracellular] + pmet_HMR_3151 [mitochondria] => 3-oxooctanoyl-CoA [mitochondria] + H+ [mitochondria] + NADH [mitochondria] | several | - | HADHA | -
(No1) | 2.38368e-06 prot_P40939 [extracellular] + pmet_HMR_3153 [mitochondria] => acetyl-CoA [mitochondria] + hexanoyl-CoA [mitochondria] | several | - | HADHA | -
(No1) | 2.38368e-06 prot_P40939 [extracellular] + pmet_HMR_3157 [mitochondria] => (S)-hydroxyhexanoyl-CoA [mitochondria] | several | - | HADHA | -
(No2) | 2.38368e-06 prot_P40939 [extracellular] + pmet_HMR_3158 [mitochondria] => 3-oxohexanoyl-CoA [mitochondria] + H+ [mitochondria] + NADH [mitochondria] | several | - | HADHA | -
(No1) | 2.38368e-06 prot_P40939 [extracellular] + pmet_HMR_3160 [mitochondria] => acetyl-CoA [mitochondria] + butyryl-CoA [mitochondria] | several | - | HADHA | -
(No4) | 2.38368e-06 prot_P40939 [extracellular] + pmet_HMR_3398 [mitochondria] => 7 acetyl-CoA [mitochondria] + 5 FADH2 [mitochondria] + 6 H+ [mitochondria] + 6 NADH [mitochondria] | several | - | HADHA | -
(No4) | 2.38368e-06 prot_P40939 [extracellular] + pmet_HMR_3406 [mitochondria] => 9 acetyl-CoA [mitochondria] + 7 FADH2 [mitochondria] + 8 H+ [mitochondria] + 8 NADH [mitochondria] | several | - | HADHA | -
(No4) | 2.38368e-06 prot_P40939 [extracellular] + pmet_HMR_3407 [mitochondria] => 9 acetyl-CoA [mitochondria] + 7 FADH2 [mitochondria] + 8 H+ [mitochondria] + 8 NADH [mitochondria] | several | - | HADHA | -
(No4) | 2.38368e-06 prot_P40939 [extracellular] + pmet_HMR_3408 [mitochondria] => 9 acetyl-CoA [mitochondria] + 7 FADH2 [mitochondria] + 8 H+ [mitochondria] + 8 NADH [mitochondria] | several | - | HADHA | -
(No4) | 2.38368e-06 prot_P40939 [extracellular] + pmet_HMR_3409 [mitochondria] => 9 acetyl-CoA [mitochondria] + 6 FADH2 [mitochondria] + 8 H+ [mitochondria] + 8 NADH [mitochondria] | several | - | HADHA | -
(No4) | 2.38368e-06 prot_P40939 [extracellular] + pmet_HMR_3411 [mitochondria] => 10 acetyl-CoA [mitochondria] + 8 FADH2 [mitochondria] + 9 H+ [mitochondria] + 9 NADH [mitochondria] | several | - | HADHA | -
(No4) | 2.38368e-06 prot_P40939 [extracellular] + pmet_HMR_3413 [mitochondria] => 10 acetyl-CoA [mitochondria] + 7 FADH2 [mitochondria] + 9 H+ [mitochondria] + 9 NADH [mitochondria] | several | - | HADHA | -
(No4) | 2.38368e-06 prot_P40939 [extracellular] + pmet_HMR_3414 [mitochondria] => 10 acetyl-CoA [mitochondria] + 6 FADH2 [mitochondria] + 9 H+ [mitochondria] + 9 NADH [mitochondria] | several | - | HADHA | -
(No4) | 2.38368e-06 prot_P40939 [extracellular] + pmet_HMR_3416 [mitochondria] => 11 acetyl-CoA [mitochondria] + 9 FADH2 [mitochondria] + 10 H+ [mitochondria] + 10 NADH [mitochondria] | several | - | HADHA | -
(No4) | 2.38368e-06 prot_P40939 [extracellular] + pmet_HMR_3421 [mitochondria] => 11 acetyl-CoA [mitochondria] + 6 FADH2 [mitochondria] + 10 H+ [mitochondria] + 10 NADH [mitochondria] | several | - | HADHA | -
(No4) | 2.38368e-06 prot_P40939 [extracellular] + pmet_HMR_3422 [mitochondria] => 11 acetyl-CoA [mitochondria] + 5 FADH2 [mitochondria] + 10 H+ [mitochondria] + 10 NADH [mitochondria] | several | - | HADHA | -
(No4) | 2.38368e-06 prot_P40939 [extracellular] + pmet_HMR_3423 [mitochondria] => 10 acetyl-CoA [mitochondria] + 7 FADH2 [mitochondria] + 9 H+ [mitochondria] + 9 NADH [mitochondria] | several | - | HADHA | -
draw_prot_P41236 | 23.015 prot_pool => prot_P41236 | extracellular | - | PPP1R2 | -
(No55) | pmet_HMR_9578 [cytosol] + 2.86074e-07 prot_P41236 [extracellular] => [protein] [cytosol] + Pi [cytosol] | several | - | PPP1R2 | -
draw_prot_P41240 | 50.7038 prot_pool => prot_P41240 | extracellular | - | CSK | -
(No18) | pmet_HMR_7617 [cytosol] + 5.05051e-06 prot_P41240 [extracellular] => tyrosine-phosphate [cytosol] + ADP [cytosol] | several | - | CSK | -
draw_prot_P41247 | 27.9802 prot_pool => prot_P41247 | extracellular | - | PNPLA4 | -
(No1) | pmet_HMR_0667 [cytosol] + 3.10945e-08 prot_P41247 [extracellular] => 1-acylglycerol-LD-TG1 pool [cytosol] + fatty acid-LD-TG2 pool [cytosol] | several | - | PNPLA4 | -
(No1) | 3.10945e-08 prot_P41247 [extracellular] + pmet_HMR_0670 [cytosol] => 1-acylglycerol-LD-PE pool [cytosol] + fatty acid-LD-PE pool [cytosol] | several | - | PNPLA4 | -
(No1) | 3.10945e-08 prot_P41247 [extracellular] + pmet_HMR_0672 [cytosol] => 1-acylglycerol-LD-SM pool [cytosol] + fatty acid-LD-SM pool [cytosol] | several | - | PNPLA4 | -
draw_prot_P41250 | 83.1648 prot_pool => prot_P41250 | extracellular | - | GARS1 | -
draw_prot_P41252 | 144.496 prot_pool => prot_P41252 | extracellular | - | IARS1 | -
(No2) | pmet_HMR_5140 [cytosol] + 2.67094e-06 prot_P41252 [extracellular] => AMP [cytosol] + L-isoleucyl-tRNA(ile) [cytosol] + PPi [cytosol] | several | - | IARS1 | -
draw_prot_P41279 | 52.9242 prot_pool => prot_P41279 | extracellular | - | MAP3K8 | -
(No90) | pmet_HMR_9577 [cytosol] + 0.00106838 prot_P41279 [extracellular] => ADP [cytosol] + phosphoprotein [cytosol] | several | - | MAP3K8 | -
draw_prot_P41743 | 68.2618 prot_pool => prot_P41743 | extracellular | - | PRKCI | -
(No212) | pmet_HMR_9577 [cytosol] + 2.80584e-05 prot_P41743 [extracellular] => ADP [cytosol] + phosphoprotein [cytosol] | several | - | PRKCI | -
draw_prot_P42126 | 32.8158 prot_pool => prot_P42126 | extracellular | - | ECI1 | -
(No2) | pmet_HMR_3447 [mitochondria] + 1.0175e-05 prot_P42126 [extracellular] => trans-2-cis,cis,cis-8,11,14-eicosatetraenoyl-CoA [mitochondria] | several | - | ECI1 | -
(No1) | 1.0175e-05 prot_P42126 [extracellular] + pmet_HMR_3458 [mitochondria] => trans,cis,cis-2,7,10-hexadecatrienoyl-CoA [mitochondria] | several | - | ECI1 | -
(No2) | 1.0175e-05 prot_P42126 [extracellular] + pmet_HMR_3462 [peroxisome] => trans-2-cis,cis,cis-8,11,14-eicosatetraenoyl-CoA [peroxisome] | several | - | ECI1 | -
(No2) | 1.0175e-05 prot_P42126 [extracellular] + pmet_HMR_3472 [peroxisome] => trans,cis,cis-2,7,10-hexadecatrienoyl-CoA [peroxisome] | several | - | ECI1 | -
(No2) | 1.0175e-05 prot_P42126 [extracellular] + pmet_HMR_3355 [peroxisome] => (3Z)-dodecenoyl-CoA [peroxisome] | several | - | ECI1 | -
(No2) | 1.0175e-05 prot_P42126 [extracellular] + pmet_HMR_3375 [peroxisome] => (5Z)-dodecenoyl-CoA [peroxisome] | several | - | ECI1 | -
(No2) | 1.0175e-05 prot_P42126 [extracellular] + pmet_HMR_3316 [peroxisome] => H2O2 [peroxisome] + trans,cis-lauro-2,6-dienoyl-CoA [peroxisome] | several | - | ECI1 | -
(No2) | 1.0175e-05 prot_P42126 [extracellular] + pmet_HMR_3323 [peroxisome] => trans-3-decenoyl-CoA [peroxisome] | several | - | ECI1 | -
(No2) | 1.0175e-05 prot_P42126 [extracellular] + pmet_HMR_3272 [mitochondria] => (5Z)-dodecenoyl-CoA [mitochondria] | several | - | ECI1 | -
(No2) | 1.0175e-05 prot_P42126 [extracellular] + pmet_HMR_3239 [mitochondria] => (3Z)-dodecenoyl-CoA [mitochondria] | several | - | ECI1 | -
(No2) | 1.0175e-05 prot_P42126 [extracellular] + pmet_HMR_3288 [mitochondria] => FADH2 [mitochondria] + trans,cis-lauro-2,6-dienoyl-CoA [mitochondria] | several | - | ECI1 | -
(No1) | 1.0175e-05 prot_P42126 [extracellular] + pmet_HMR_3298 [mitochondria] => trans-3-decenoyl-CoA [mitochondria] | several | - | ECI1 | -
(No21) | 1.0175e-05 prot_P42126 [extracellular] + pmet_HMR_6433 [mitochondria] => 9-carboxy-alpha-tocotrienol [mitochondria] + acetyl-CoA [mitochondria] + AMP [mitochondria] + H2O2 [mitochondria] + NADH [mitochondria] + PPi [mitochondria] | several | - | ECI1 | -
(No21) | 1.0175e-05 prot_P42126 [extracellular] + pmet_HMR_6435 [mitochondria] => 5-carboxy-alpha-chromanol [mitochondria] + acetyl-CoA [mitochondria] + AMP [mitochondria] + H2O2 [mitochondria] + NADH [mitochondria] + PPi [mitochondria] | several | - | ECI1 | -
(No21) | 1.0175e-05 prot_P42126 [extracellular] + pmet_HMR_6448 [mitochondria] => 9-carboxy-gamma-tocotrienol [mitochondria] + acetyl-CoA [mitochondria] + AMP [mitochondria] + H2O2 [mitochondria] + NADH [mitochondria] + PPi [mitochondria] | several | - | ECI1 | -
(No21) | 1.0175e-05 prot_P42126 [extracellular] + pmet_HMR_6451 [mitochondria] => 5-carboxy-gamma-chromanol [mitochondria] + acetyl-CoA [mitochondria] + AMP [mitochondria] + H2O2 [mitochondria] + NADH [mitochondria] + PPi [mitochondria] | several | - | ECI1 | -
(reversible) (No2) | 1.0175e-05 prot_P42126 [extracellular] + pmet_HMR_3355_REV [peroxisome] => (2E)-dodecenoyl-CoA [peroxisome] | several | - | ECI1 | -
(reversible) (No2) | 1.0175e-05 prot_P42126 [extracellular] + pmet_HMR_3375_REV [peroxisome] => (2E)-dodecenoyl-CoA [peroxisome] | several | - | ECI1 | -
(reversible) (No2) | 1.0175e-05 prot_P42126 [extracellular] + pmet_HMR_3323_REV [peroxisome] => (2E)-decenoyl-CoA [peroxisome] | several | - | ECI1 | -
(reversible) (No2) | 1.0175e-05 prot_P42126 [extracellular] + pmet_HMR_3272_REV [mitochondria] => (2E)-dodecenoyl-CoA [mitochondria] | several | - | ECI1 | -
(reversible) (No2) | 1.0175e-05 prot_P42126 [extracellular] + pmet_HMR_3239_REV [mitochondria] => (2E)-dodecenoyl-CoA [mitochondria] | several | - | ECI1 | -
(reversible) (No1) | 1.0175e-05 prot_P42126 [extracellular] + pmet_HMR_3298_REV [mitochondria] => (2E)-decenoyl-CoA [mitochondria] | several | - | ECI1 | -
draw_prot_P42285 | 117.804 prot_pool => prot_P42285 | extracellular | - | MTREX | -